Pyruvate metabolism in Methyloversatilis universalis FAM5
Subsystem of EMBL GEMs Methyloversatilis universalis FAM5, a genome-scale metabolic model of Methyloversatilis universalis FAM5. It holds 7 reactions and 6 genes.
The model file names no subsystems; reactions are grouped by the subsystem or pathway that their identifiers have in BiGG, VMH, KEGG or MetaCyc, so a group may be only a fragment of its pathway.

- Acetate + ATP ⇌ Acetyl phosphate + ADP in the cytosol. Acetate kinase (EC 2.7.2.15), encoded by WP_008063873.1.
- Acetyl-CoA + Phosphate ⇌ Acetyl phosphate + CoA in the cytosol. Phosphotransacetylase (EC 2.3.1.8), encoded by WP_008063874.1.
- Acetate + ATP + CoA → Acetyl-CoA + AMP + Diphosphate in the cytosol. Acetyl-CoA synthetase (EC 6.2.1.1), encoded by WP_008058905.1 or WP_008059479.1.
- Acetaldehyde + CoA + NAD+ ⇌ Acetyl-CoA + H+ + NADH in the cytosol. Acetaldehyde dehydrogenase (acetylating) (EC 1.2.1.10), encoded by WP_008064266.1.
- L-Lactate ⇌ D-Lactate in the cytosol. Lactate racemase (EC 5.1.2.1), no gene assigned.
- Acetaldehyde + H+ + NADH → Ethanol + NAD+ in the cytosol. Alcohol dehydrogenase  reverse rxn  acetaldehyde   ethanol (EC 1.1.1.71), encoded by WP_008059062.1.
- Ethanol + NAD+ ⇌ Acetaldehyde + H+ + NADH in the cytosol. Alcohol dehydrogenase (ethanol) (EC 1.1.1.71), encoded by WP_008059062.1.